One subsystem of iCN718 strain model 1455315.5, a genome-scale metabolic model of Acinetobacter baumannii strain 1455315.5: 25 reactions and 27 genes.

1. 3-deoxy-D-arabino-heptulosonate 7-phosphate synthetase, EC 2.5.1.54
   D-Erythrose 4-phosphate + H2O + Phosphoenolpyruvate → 2-Dehydro-3-deoxy-D-arabino-heptonate 7-phosphate + Phosphate  (cytosol)
   Genes: ABAYE1658 or ABAYE1989

2. 3-dehydroquinate synthase, EC 4.2.3.4
   2-Dehydro-3-deoxy-D-arabino-heptonate 7-phosphate → 3-Dehydroquinate + Phosphate  (cytosol)
   Genes: ABAYE0296

3. 3-dehydroquinate dehydratase, irreversible, EC 4.2.1.10
   3-Dehydroquinate ⇌ 3-Dehydroshikimate + H2O  (cytosol)
   Genes: ABAYE1539 or ABAYE1682

4. Shikimate dehydrogenase, EC 1.1.1.25, 1.1.1.282
   3-Dehydroshikimate + H+ + NADPH → NADP+ + Shikimate  (cytosol)
   Genes: ABAYE0377

5. Shikimate kinase, EC 2.7.1.71
   ATP C10H12N5O13P3 + Shikimate → ADP C10H12N5O10P2 + H+ + Shikimate 5-phosphate  (cytosol)
   Genes: ABAYE0295

6. 3-phosphoshikimate 1-carboxyvinyltransferase, EC 2.5.1.19
   Phosphoenolpyruvate + Shikimate 5-phosphate → 5-O-(1-Carboxyvinyl)-3-phosphoshikimate + Phosphate  (cytosol)
   Genes: ABAYE1207

7. Chorismate synthase, EC 4.2.3.5
   5-O-(1-Carboxyvinyl)-3-phosphoshikimate → Chorismate + Phosphate  (cytosol)
   Genes: ABAYE1953

8. Anthranilate synthase, EC 4.1.3.27
   Chorismate + L-Glutamine → Anthranilate + L-Glutamate + H+ + Pyruvate  (cytosol)
   Genes: ABAYE1123 or ABAYE3497

9. Anthranilate phosphoribosyltransferase, EC 2.4.2.18
   Anthranilate + 5-Phospho-alpha-D-ribose 1-diphosphate → Diphosphate + N-(5-Phospho-D-ribosyl)anthranilate  (cytosol)
   Genes: ABAYE1119

10. Phosphoribosylanthranilate isomerase (irreversible), EC 5.3.1.24
   N-(5-Phospho-D-ribosyl)anthranilate → 1-(2-Carboxyphenylamino)-1-deoxy-D-ribulose 5-phosphate  (cytosol)
   Genes: ABAYE0607

11. Indole-3-glycerol-phosphate synthase, EC 4.1.1.48
   1-(2-Carboxyphenylamino)-1-deoxy-D-ribulose 5-phosphate + H+ → C'-(3-Indolyl)-glycerol 3-phosphate + CO2 + H2O  (cytosol)
   Genes: ABAYE1118

12. Tryptophan synthase (indoleglycerol phosphate), EC 4.2.1.20
   C'-(3-Indolyl)-glycerol 3-phosphate + L-Serine → Glyceraldehyde 3-phosphate + H2O + L-Tryptophan  (cytosol)
   Genes: ABAYE0608 or ABAYE0613 or ABAYE1955

13. Tryptophan synthase (indoleglycerol phosphate), EC 4.1.2.8, 4.2.1.20
   C'-(3-Indolyl)-glycerol 3-phosphate ⇌ Glyceraldehyde 3-phosphate + Indole  (cytosol)
   Genes: ABAYE0613

14. Tryptophan synthase (indole), EC 4.2.1.122, 4.2.1.20
   Indole + L-Serine → H2O + L-Tryptophan  (cytosol)
   Genes: ABAYE0608 or ABAYE1955

15. Tyrosine transaminase  irreversible, EC 2.6.1.1, 2.6.1.5, 2.6.1.57
   3-(4-Hydroxyphenyl)pyruvate + L-Glutamate → 2-Oxoglutarate + L-Tyrosine  (cytosol)
   Genes: ABAYE0951 or ABAYE3130 or ABAYE3795

16. Tyrosyl-tRNA synthetase, EC 6.1.1.1
   ATP C10H12N5O13P3 + TRNA(Tyr) + L-Tyrosine → AMP C10H12N5O7P + Diphosphate + L-Tyrosyl-tRNA(Tyr)  (cytosol)
   Genes: ABAYE0014

17. Anthranilate synthase 2, EC 4.1.3.27
   Chorismate + Ammonium → Anthranilate + H2O + H+ + Pyruvate  (cytosol)
   Genes: ABAYE1123 or ABAYE3497

18. Chorismate mutase, EC 5.4.99.5
   Chorismate ⇌ Prephenate  (cytosol)
   Genes: ABAYE1206 or ABAYE1477

19. Prephenate dehydratase, EC 4.2.1.51, 4.2.1.91
   H+ + Prephenate → CO2 + H2O + Phenylpyruvate  (cytosol)
   Genes: ABAYE1206

20. Prephenate dehydrogenase, EC 1.3.1.12
   NAD+ + Prephenate → 3-(4-Hydroxyphenyl)pyruvate + CO2 + NADH  (cytosol)
   Genes: ABAYE1207

21. QSDH
   Pyrroloquinoline-quinone + Shikimate ⇌ 3-Dehydroshikimate + 2 H+ + Reduced pyrroloquinoline-quinone  (cytosol)
   Genes: ABAYE1685

22. Q3DHS
   3-Dehydroshikimate ⇌ 3,4-Dihydroxybenzoate  (cytosol)
   Genes: ABAYE1683

23. Quinate dehydrogenase  pyrroloquinoline quinone, EC 1.1.5.8, 1.1.99.25
   Pyrroloquinoline-quinone + Quinate ⇌ 3-Dehydroquinate + Reduced pyrroloquinoline-quinone  (cytosol)
   Genes: ABAYE1685

24. L-Arogenate hydro-lyase, EC 4.2.1.51, 4.2.1.91
   L-Arogenate → CO2 + H2O + L-Phenylalanine  (cytosol)
   Genes: ABAYE1206

25. Phenylalanyl-tRNA synthetase, EC 6.1.1.20
   ATP C10H12N5O13P3 + L-Phenylalanine + TRNA(Phe) → AMP C10H12N5O7P + L-Phenylalanyl-tRNA(Phe) + Diphosphate  (cytosol)
   Genes: ABAYE3159 and ABAYE3160

Subsystem: Phenylalanine, tyrosine and tryptophan biosynthesis